One subsystem of ccme_p (ZOROLOLO/Chroococcidiopsis_GEM), a genome-scale metabolic model of an organism or community that the file does not name: 10 reactions and 5 genes.

- H+ + NADH + Menaquinone 7 → NAD + mql7 in the cytosol. quinone reductase (EC 1.6.5.2), encoded by NZ_CP083761_1_4226.
- 8 H+ [cytosol] + O2 [cytosol] + 4 Cytochrome c2+ [cytosol] → 2 H2O [cytosol] + 4 H+ [extracellular space] + 4 Cytochrome c3+ [cytosol]. cytochrome c oxidase Complex IV (EC 7.1.1.9), encoded by NZ_CP083761_1_1858 and NZ_CP083761_1_1859.
- Fumarate + Menaquinol 8 → Succinate + Menaquinone 8 in the cytosol. fumarate reductase (EC 1.3.5.1), encoded by NZ_CP083761_1_1651 or NZ_CP083761_1_4861.
- Succinate + Ubiquinone-8 → Fumarate + Ubiquinol-8 in the cytosol. fumarate reductase complex (i.e. FRD, involved in anaerobic respiration, repressed in aerobic respiration) (EC 1.3.5.1), encoded by NZ_CP083761_1_1651 or NZ_CP083761_1_4861.
- Fumarate + 2-Demethylmenaquinol 8 → Succinate + 2-Demethylmenaquinone 8 in the cytosol. fumarate reductase (EC 1.3.5.1), encoded by NZ_CP083761_1_1651 or NZ_CP083761_1_4861.
- Succinate + Ubiquinone-6 → Fumarate + Ubiquinol-6 in the cytosol. Succinic dehydrogenase (EC 1.3.5.1), encoded by NZ_CP083761_1_1651 or NZ_CP083761_1_4861.
- Fumarate + Menaquinol6 → Succinate + Menaquinone6 in the cytosol. fumarate reductase (EC 1.3.5.1), encoded by NZ_CP083761_1_1651 or NZ_CP083761_1_4861.
- Fumarate [cytosol] + mql7 [extracellular space] ⇌ Succinate [cytosol] + Menaquinone 7 [extracellular space]. succinate dehydrogenase (menaquinol 7:0 proton) (EC 1.3.5.1), encoded by NZ_CP083761_1_1651 or NZ_CP083761_1_4861.
- Fumarate [cytosol] + methymenaquinol 7 [extracellular space] → Succinate [cytosol] + methylmenaquinone 7 [extracellular space]. succinate dehydrogenase (methylmenaquinol 7: 0proton) (EC 1.3.5.1), encoded by NZ_CP083761_1_1651 or NZ_CP083761_1_4861.
- H+ + NADH + 2-Demethylmenaquinone 8 → NAD + 2-Demethylmenaquinol 8 in the cytosol. quinone reductase (EC 1.6.5.2), encoded by NZ_CP083761_1_4226.

Genes: NZ_CP083761_1_4226, NZ_CP083761_1_1651, NZ_CP083761_1_4861, NZ_CP083761_1_1858, NZ_CP083761_1_1859

Subsystem: aerobic respiration I (cytochrome c)